A KEGG organism pathway
Organism: Hydrogenobaculum sp. HO (Prokaryotes > Bacteria > Aquificota > Hydrogenobaculum)
Derived from the reference map by orthology, which does not show that the pathway is active here.

Reaction sequence 1
1. D-Glucose 1-phosphate => dTDP-glucose. dTTP + D-Glucose 1-phosphate <=> Diphosphate + dTDP-glucose (R02328, EC 2.7.7.24). Catalysed by glucose-1-phosphate thymidylyltransferase: HydHO_1508.
2. dTDP-glucose => dTDP-4-oxo-6-deoxy-D-glucose. dTDP-glucose <=> dTDP-4-oxo-6-deoxy-D-glucose + H2O (R06513, EC 4.2.1.46). Catalysed by dTDP-glucose 4,6-dehydratase: HydHO_1506.
3. dTDP-4-oxo-6-deoxy-D-glucose <=> dTDP-4-dehydro-beta-L-rhamnose (R06514, EC 5.1.3.13). Catalysed by dTDP-4-dehydrorhamnose 3,5-epimerase: HydHO_1507.
4. dTDP-4-dehydro-beta-L-rhamnose => dTDP-L-rhamnose. dTDP-L-rhamnose + NADP+ <=> dTDP-4-dehydro-beta-L-rhamnose + NADPH + H+ (R02777, EC 1.1.1.133). Catalysed by dTDP-4-dehydrorhamnose reductase: HydHO_1505.

Further reactions
  D-Glucose 6-phosphate <=> 1D-myo-Inositol 3-phosphate (R07324, EC 5.5.1.4). Catalysed by myo-inositol-1-phosphate synthase: HydHO_0680.
  1D-myo-Inositol 3-phosphate => myo-Inositol. 1D-myo-Inositol 3-phosphate + H2O <=> myo-Inositol + Orthophosphate (R01187, EC 3.1.3.25). Catalysed by myo-inositol-1(or 4)-monophosphatase: HydHO_1031.
  D-Glucose => D-Glucose 6-phosphate. ATP + D-Glucose <=> ADP + D-Glucose 6-phosphate (R00299, EC 2.7.1.2). Catalysed by glucokinase: HydHO_1402.

Name of this pathway: Streptomycin biosynthesis - Hydrogenobaculum sp. HO
KEGG pathway hho00521
Class: Metabolism > Biosynthesis of other secondary metabolites

Modules complete in this genome
  dTDP-L-Rha biosynthesis, Glc-1P => dTDP-L-Rha (M00793)
